One subsystem of 1235829.3 (emmamglass/PATHGENN), a genome-scale metabolic model of Streptococcus pyogenes A20: 7 reactions and 11 genes.
The model file names no subsystems; reactions are grouped by the subsystem or pathway that their identifiers have in BiGG, VMH, KEGG or MetaCyc, so a group may be only a fragment of its pathway.
The model names genes by KEGG entries, such as ljo:LJ_0195. These are probably homologs, not this organism's own genes.

1. Hexokinase, EC 2.7.1.1, 2.7.1.2
   D-Glucose + ATP <=> D-glucose-6-phosphate + ADP + H+  (cytosol)
   Genes: ljo:LJ_0195 or myl:C3E77_01360 or spy:SPy_1529 or pnr:AT302_01195 or fmo:C4N19_01680

2. Dttp:Alpha-D-Glucose-1-Phosphate Thymidylyltransferase, EC 2.7.7.24
   Glucose-1-phosphate + TTP <=> PPi + dTDPglucose  (cytosol)
   Genes: spy:SPy_0933

3. Dtdp-Glucose 4,6-Dehydratase, EC 4.2.1.46
   dTDPglucose => H2O + dTDP-4-oxo-6-deoxy-D-glucose  (cytosol)
   Genes: spz:M5005_Spy0736

4. dTDP-4-dehydro-6-deoxy-D-glucose 3,5-epimerase, EC 5.1.3.13
   dTDP-4-oxo-6-deoxy-D-glucose <=> dTDP-4-oxo-L-rhamnose  (cytosol)
   Genes: spy:SPy_0935

5. Dtdp-4-Dehydrorhamnose Reductase, EC 1.1.1.133
   NADPH + H+ + dTDP-4-oxo-L-rhamnose <=> dTDP-rhamnose + NADP  (cytosol)
   Genes: spy:SPy_0784

6. Myo-Inositol-1(Or 4)-Monophosphatase, EC 3.1.3.25
   Inositol 3-phosphate + H2O => Phosphate + L-Inositol  (cytosol)
   Genes: spy:SPy_1247

7. myo-Inositol:NAD+ 2-oxidoreductase, EC 1.1.1.18
   L-Inositol + NAD <=> 2-Inosose + NADH + H+  (cytosol)
   Genes: mauu:NCTC10437_03750

Genes: ljo:LJ_0195, myl:C3E77_01360, spy:SPy_1529, pnr:AT302_01195, fmo:C4N19_01680, spy:SPy_0935, spz:M5005_Spy0736, mauu:NCTC10437_03750, spy:SPy_0933, spy:SPy_1247, spy:SPy_0784

Subsystem: Streptomycin biosynthesis